One subsystem of SRR9220387.asm1 (Gibbons-Lab/2021_microbiome_course_data), a genome-scale metabolic model of an organism or community that the file does not name: 14 reactions and 2 genes.
The model file names no subsystems; reactions are grouped by the subsystem or pathway that their identifiers have in BiGG, VMH, KEGG or MetaCyc, so a group may be only a fragment of its pathway.

- 5-Amino-2-oxopentanoate <=> 1-Pyrroline-2-carboxylate + H2O + H+ in the cytosol. 1 Pyrroline 2 carboxylate cyclation, spontaneous (no gene).
- L alaninylhistidine + H2O => L-Alanine + L-Histidine in the cytosol. Aminopeptidase  Ala His, encoded by k141_2_127 or k141_97_148.
- L alaninylleucine + H2O => L-Alanine + L-Leucine in the cytosol. Aminopeptidase  Ala Leu, encoded by k141_2_127 or k141_97_148.
- H2O + Leucylleucine <=> 2 L-Leucine in the cytosol. Hydrolysis of Leucylleucine in the small intestine for cellular uptake (EC 3.4.13), encoded by k141_2_127 or k141_97_148.
- L alaninylthreonine + H2O => L-Alanine + L-Threonine in the cytosol. Aminopeptidase  Ala Thr, encoded by k141_2_127 or k141_97_148.
- L alaninyltryptophan + H2O => L-Alanine + L-Tryptophan in the cytosol. Aminopeptidase  Ala Trp, encoded by k141_2_127 or k141_97_148.
- L glycinylglutamine + H2O => L-Glutamine + Glycine in the cytosol. Aminopeptidase  Gly Gln, encoded by k141_2_127 or k141_97_148.
- L glycinylglutamate + H2O => L-Glutamate + Glycine in the cytosol. Aminopeptidase  Gly Glu, encoded by k141_2_127 or k141_97_148.
- L Glycinylmethionine + H2O => Glycine + L-Methionine in the cytosol. Aminopeptidase  Gly Met, encoded by k141_2_127 or k141_97_148.
- L glycinylserine + H2O => Glycine + L-Serine in the cytosol. Aminopeptidase  Gly Ser, encoded by k141_2_127 or k141_97_148.
- H2O + L histidinylglycine => Glycine + L-Histidine in the cytosol. Aminopeptidase  His Gly, encoded by k141_2_127 or k141_97_148.
- H2O + L histidinylhistidine => 2 L-Histidine in the cytosol. Aminopeptidase  His His, encoded by k141_2_127 or k141_97_148.
- Glycylglycine + H2O => 2 Glycine in the cytosol. Hydrolysis of glycylycine for uptake, encoded by k141_2_127 or k141_97_148.
- Glycylphenylalanine + H2O => Glycine + L-Phenylalanine in the cytosol. Hydrolysis of glycylphenylalanine (EC 3.4.11.2), encoded by k141_2_127 or k141_97_148.

Genes: k141_2_127, k141_97_148

Subsystem: Alternate Carbon and Nitrogen source, Dipeptide Metabolism